One subsystem of iEco1345_Sakai (laurashub/BMI206IndividualProject), a genome-scale metabolic model of an organism or community that the file does not name: 134 reactions and 56 genes.

- Acetoacetyl-ACP + H+ + NADPH <-> (3R)-3-Hydroxyacyl-[acyl-carrier protein] + NADP+ in the cytosol. 3-oxoacyl-[acyl-carrier-protein] reductase (n-C4:0) (EC 1.1.1.100), encoded by ECs4751.
- (3R)-3-Hydroxyacyl-[acyl-carrier protein] -> But-2-enoyl-[acyl-carrier protein] + H2O in the cytosol. 3-hydroxyacyl-[acyl-carrier-protein] dehydratase (n-C4:0) (EC 4.2.1.58), encoded by (ECs1038) or (ECs0182).
- But-2-enoyl-[acyl-carrier protein] + H+ + NADH -> Butyryl-ACP (n-C4:0ACP) + NAD+ in the cytosol. enoyl-[acyl-carrier-protein] reductase (NADH) (n-C4:0) (EC 1.3.1.9), encoded by ECs4755.
- Butyryl-ACP (n-C4:0ACP) + H+ + Malonyl-(acyl-carrier protein) -> 3-Oxohexanoyl-[acyl-carrier protein] + acyl carrier protein + CO2 in the cytosol. 3-oxoacyl-[acyl-carrier-protein] synthase (n-C6:0) (EC 2.3.1.41), encoded by (ECs3207) or (ECs1473).
- 3-Oxohexanoyl-[acyl-carrier protein] + H+ + NADPH <-> (R)-3-Hydroxyhexanoyl-[acyl-carrier protein] + NADP+ in the cytosol. 3-oxoacyl-[acyl-carrier-protein] reductase (n-C6:0) (EC 1.1.1.100), encoded by ECs4751.
- (R)-3-Hydroxyhexanoyl-[acyl-carrier protein] -> H2O + trans-Hex-2-enoyl-[acyl-carrier protein] in the cytosol. 3-hydroxyacyl-[acyl-carrier-protein] dehydratase (n-C6:0) (EC 4.2.1.58), encoded by (ECs1038) or (ECs0182).
- H+ + NADH + trans-Hex-2-enoyl-[acyl-carrier protein] -> Hexanoyl-ACP (n-C6:0ACP) + NAD+ in the cytosol. enoyl-[acyl-carrier-protein] reductase (NADH) (n-C6:0) (EC 1.3.1.9), encoded by ECs4755.
- H+ + Hexanoyl-ACP (n-C6:0ACP) + Malonyl-(acyl-carrier protein) -> 3-Oxooctanoyl-[acyl-carrier protein] + acyl carrier protein + CO2 in the cytosol. 3-oxoacyl-[acyl-carrier-protein] synthase (n-C8:0) (EC 2.3.1.41), encoded by (ECs3207) or (ECs1473).
- 3-Oxooctanoyl-[acyl-carrier protein] + H+ + NADPH <-> (R)-3-Hydroxyoctanoyl-[acyl-carrier protein] + NADP+ in the cytosol. 3-oxoacyl-[acyl-carrier-protein] reductase (n-C8:0) (EC 1.1.1.100), encoded by ECs4751.
- (R)-3-Hydroxyoctanoyl-[acyl-carrier protein] -> H2O + trans-Oct-2-enoyl-[acyl-carrier protein] in the cytosol. 3-hydroxyacyl-[acyl-carrier-protein] dehydratase (n-C8:0) (EC 4.2.1.58), encoded by (ECs1038) or (ECs0182).
- H+ + NADH + trans-Oct-2-enoyl-[acyl-carrier protein] -> NAD+ + Octanoyl-ACP (n-C8:0ACP) in the cytosol. enoyl-[acyl-carrier-protein] reductase (NADH) (n-C8:0) (EC 1.3.1.9), encoded by ECs4755.
- H+ + Malonyl-(acyl-carrier protein) + Octanoyl-ACP (n-C8:0ACP) -> 3-Oxodecanoyl-[acyl-carrier protein] + acyl carrier protein + CO2 in the cytosol. 3-oxoacyl-[acyl-carrier-protein] synthase (n-C10:0) (EC 2.3.1.41), encoded by (ECs3207) or (ECs1473).
- 3-Oxodecanoyl-[acyl-carrier protein] + H+ + NADPH <-> (R)-3-Hydroxydecanoyl-[acyl-carrier protein] + NADP+ in the cytosol. 3-oxoacyl-[acyl-carrier-protein] reductase (n-C10:0) (EC 1.1.1.100), encoded by ECs4725.
- (R)-3-Hydroxydecanoyl-[acyl-carrier protein] -> H2O + trans-Dec-2-enoyl-[acyl-carrier protein] in the cytosol. 3-hydroxyacyl-[acyl-carrier-protein] dehydratase (n-C10:0) (EC 4.2.1.60), encoded by (ECs1038) or (ECs0182).
- H+ + NADH + trans-Dec-2-enoyl-[acyl-carrier protein] -> Decanoyl-ACP (n-C10:0ACP) + NAD+ in the cytosol. enoyl-[acyl-carrier-protein] reductase (NADH) (n-C10:0) (EC 1.3.1.9), encoded by ECs4755.
- Decanoyl-ACP (n-C10:0ACP) + H+ + Malonyl-(acyl-carrier protein) -> 3-Oxododecanoyl-[acyl-carrier protein] + acyl carrier protein + CO2 in the cytosol. 3-oxoacyl-[acyl-carrier-protein] synthase (n-C12:0) (EC 2.3.1.41), encoded by (ECs3207) or (ECs1473).
- 3-Oxododecanoyl-[acyl-carrier protein] + H+ + NADPH <-> (R)-3-Hydroxydodecanoyl-[acyl-carrier protein] + NADP+ in the cytosol. 3-oxoacyl-[acyl-carrier-protein] reductase (n-C12:0) (EC 1.1.1.100), encoded by ECs4726.
- (R)-3-Hydroxydodecanoyl-[acyl-carrier protein] -> H2O + trans-Dodec-2-enoyl-[acyl-carrier protein] in the cytosol. 3-hydroxyacyl-[acyl-carrier-protein] dehydratase (n-C12:0) (EC 4.2.1.61), encoded by (ECs1038) or (ECs0182).
- H+ + NADH + trans-Dodec-2-enoyl-[acyl-carrier protein] -> Dodecanoyl-ACP (n-C12:0ACP) + NAD+ in the cytosol. enoyl-[acyl-carrier-protein] reductase (NADH) (n-C12:0) (EC 1.3.1.9), encoded by ECs4755.
- Dodecanoyl-ACP (n-C12:0ACP) + H+ + Malonyl-(acyl-carrier protein) -> 3-Oxotetradecanoyl-[acyl-carrier protein] + acyl carrier protein + CO2 in the cytosol. 3-oxoacyl-[acyl-carrier-protein] synthase (n-C14:0) (EC 2.3.1.41), encoded by (ECs3207) or (ECs1473).
- 3-Oxotetradecanoyl-[acyl-carrier protein] + H+ + NADPH <-> (R)-3-Hydroxytetradecanoyl-[acyl-carrier protein] + NADP+ in the cytosol. 3-oxoacyl-[acyl-carrier-protein] reductase (n-C14:0) (EC 1.1.1.100), encoded by ECs4734.
- (R)-3-Hydroxytetradecanoyl-[acyl-carrier protein] -> H2O + trans-Tetradec-2-enoyl-[acyl-carrier protein] in the cytosol. 3-hydroxyacyl-[acyl-carrier-protein] dehydratase (n-C14:0) (EC 4.2.1.61), encoded by (ECs1038) or (ECs0182).
- H+ + NADH + trans-Tetradec-2-enoyl-[acyl-carrier protein] -> Myristoyl-ACP (n-C14:0ACP) + NAD+ in the cytosol. enoyl-[acyl-carrier-protein] reductase (NADH) (n-C14:0) (EC 1.3.1.9), encoded by ECs4755.
- H+ + Malonyl-(acyl-carrier protein) + Myristoyl-ACP (n-C14:0ACP) -> 3-Oxohexadecanoyl-[acyl-carrier protein] + acyl carrier protein + CO2 in the cytosol. 3-oxoacyl-[acyl-carrier-protein] synthase (n-C16:0) (EC 2.3.1.41), encoded by (ECs3207) or (ECs1473).
- 3-Oxohexadecanoyl-[acyl-carrier protein] + H+ + NADPH <-> R-3-hydroxypalmitoyl-[acyl-carrier protein] + NADP+ in the cytosol. 3-oxoacyl-[acyl-carrier-protein] reductase (n-C16:0) (EC 1.1.1.100), encoded by ECs4736.
- R-3-hydroxypalmitoyl-[acyl-carrier protein] -> H2O + trans-Hexadec-2-enoyl-[acyl-carrier protein] in the cytosol. 3-hydroxyacyl-[acyl-carrier-protein] dehydratase (n-C16:0) (EC 4.2.1.61), encoded by (ECs1038) or (ECs0182).
- H+ + NADH + trans-Hexadec-2-enoyl-[acyl-carrier protein] -> NAD+ + Palmitoyl-ACP (n-C16:0ACP) in the cytosol. enoyl-[acyl-carrier-protein] reductase (NADH) (n-C16:0) (EC 1.3.1.9), encoded by ECs4755.
- H+ + Malonyl-(acyl-carrier protein) + Palmitoyl-ACP (n-C16:0ACP) -> 3-Oxooctadecanoyl-[acyl-carrier protein] + acyl carrier protein + CO2 in the cytosol. 3-oxoacyl-[acyl-carrier-protein] synthase (n-C18:0) (EC 2.3.1.41), encoded by (ECs1473) or (ECs3207).
- 3-Oxooctadecanoyl-[acyl-carrier protein] + H+ + NADPH <-> (R)-3-Hydroxyoctadecanoyl-[acyl-carrier protein] + NADP+ in the cytosol. 3-oxoacyl-[acyl-carrier-protein] reductase (n-C18:0) (EC 1.1.1.100), encoded by ECs4746.
- (R)-3-Hydroxyoctadecanoyl-[acyl-carrier protein] -> H2O + trans-octadec-2-enoyl-[acyl-carrier protein] in the cytosol. 3-hydroxyacyl-[acyl-carrier-protein] dehydratase (n-C18:0) (EC 4.2.1.61), encoded by (ECs1038) or (ECs0182).
- H+ + NADH + trans-octadec-2-enoyl-[acyl-carrier protein] -> NAD+ + Octadecanoyl-ACP (n-C18:0ACP) in the cytosol. enoyl-[acyl-carrier-protein] reductase (NADH) (n-C18:0) (EC 1.3.1.9), encoded by ECs4755.
- H+ + NADPH + trans-octadec-2-enoyl-[acyl-carrier protein] -> NADP+ + Octadecanoyl-ACP (n-C18:0ACP) in the cytosol. enoyl-[acyl-carrier-protein] reductase (NADPH) (n-C18:0) (EC 1.3.1.10), encoded by ECs4755.
- acyl carrier protein + ATP + tetradecanoate (n-C14:0) -> AMP + Myristoyl-ACP (n-C14:0ACP) + Diphosphate in the cytosol. acyl-[acyl-carrier-protein] synthetase (n-C14:0) (EC 6.2.1.20), encoded by ECs1472 and ECs3693.
- H2O + Myristoyl-ACP (n-C14:0ACP) -> acyl carrier protein + H+ + tetradecanoate (n-C14:0) in the cytosol. fatty-acyl-ACP hydrolase (EC 3.1.2.14), encoded by ECs3794.
- acyl carrier protein + ATP + tetradecenoate (n-C14:1) -> AMP + Diphosphate + cis-tetradec-7-enoyl-[acyl-carrier protein] (n-C14:1) in the cytosol. acyl-[acyl-carrier-protein] synthetase  (n-C14:1) (EC 6.2.1.20), encoded by ECs1472 and ECs3693.
- H+ + Malonyl-(acyl-carrier protein) + cis-tetradec-7-enoyl-[acyl-carrier protein] (n-C14:1) -> 3-oxo-cis-palm-9-eoyl-[acyl-carrier protein] + acyl carrier protein + CO2 in the cytosol. 3-oxoacyl-[acyl-carrier-protein] synthase (n-C16:1) (EC 2.3.1.41), encoded by ECs3207.
- 3-oxo-cis-palm-9-eoyl-[acyl-carrier protein] + H+ + NADPH -> (R)-3-hydroxy-cis-palm-9-eoyl-[acyl-carrier protein] + NADP+ in the cytosol. 3-oxoacyl-[acyl-carrier-protein] reductase (n-C16:1) (EC 1.1.1.100), encoded by ECs4739.
- (R)-3-hydroxy-cis-palm-9-eoyl-[acyl-carrier protein] -> H2O + trans-3-cis-9-palmitoleoyl-[acyl-carrier protein] in the cytosol. 3-hydroxyacyl-[acyl-carrier-protein] dehydratase (n-C16:1) (EC 4.2.1.61), encoded by (ECs1038) or (ECs0182).
- H+ + NADH + trans-3-cis-9-palmitoleoyl-[acyl-carrier protein] -> cis-hexadec-9-enoyl-[acyl-carrier protein] (n-C16:1) + NAD+ in the cytosol. enoyl-[acyl-carrier-protein] reductase (NADH) (n-C16:1) (EC 1.3.1.9), encoded by ECs4755.
- H+ + cis-hexadec-9-enoyl-[acyl-carrier protein] (n-C16:1) + Malonyl-(acyl-carrier protein) -> 3-oxo-cis-vacc-11-enoyl-[acyl-carrier protein] + acyl carrier protein + CO2 in the cytosol. 3-oxoacyl-[acyl-carrier-protein] synthase (n-C18:1) (EC 2.3.1.41), encoded by ECs4751.
- 3-oxo-cis-vacc-11-enoyl-[acyl-carrier protein] + H+ + NADPH -> (R)-3-hydroxy-cis-vacc-11-enoyl-[acyl-carrier protein] + NADP+ in the cytosol. 3-oxoacyl-[acyl-carrier-protein] reductase (n-C18:1) (EC 1.1.1.100), encoded by ECs4746.
- (R)-3-hydroxy-cis-vacc-11-enoyl-[acyl-carrier protein] -> H2O + trans-3-cis-11-vacceoyl-[acyl-carrier protein] in the cytosol. 3-hydroxyacyl-[acyl-carrier-protein] dehydratase (n-C18:1) (EC 4.2.1.61), encoded by (ECs0182) or (ECs1038).
- H+ + NADH + trans-3-cis-11-vacceoyl-[acyl-carrier protein] -> NAD+ + cis-octadec-11-enoyl-(acyl-carrier protein) (n-C18:1) in the cytosol. enoyl-[acyl-carrier-protein] reductase (NADH) (n-C18:1) (EC 1.3.1.9), encoded by ECs4755.
- H+ + NADPH + trans-3-cis-11-vacceoyl-[acyl-carrier protein] -> NADP+ + cis-octadec-11-enoyl-(acyl-carrier protein) (n-C18:1) in the cytosol. enoyl-[acyl-carrier-protein] reductase (NADPH) (n-C18:1) (EC 1.3.1.10), encoded by ECs4755.
- acyl carrier protein + ATP + Hexadecanoate (n-C16:0) -> AMP + Palmitoyl-ACP (n-C16:0ACP) + Diphosphate in the cytosol. acyl-[acyl-carrier-protein] synthetase  (n-C16:0) (EC 6.2.1.20), encoded by ECs1472 and ECs3693.
- H2O + Palmitoyl-ACP (n-C16:0ACP) -> acyl carrier protein + H+ + Hexadecanoate (n-C16:0) in the cytosol. fatty-acyl-ACP hydrolase (EC 3.1.2.14), encoded by ECs3797.
- acyl carrier protein + ATP + Hexadecenoate (n-C16:1) -> AMP + cis-hexadec-9-enoyl-[acyl-carrier protein] (n-C16:1) + Diphosphate in the cytosol. acyl-[acyl-carrier-protein] synthetase  (n-C16:1) (EC 6.2.1.20), encoded by ECs1472 and ECs3693.
- H2O + cis-hexadec-9-enoyl-[acyl-carrier protein] (n-C16:1) -> acyl carrier protein + H+ + Hexadecenoate (n-C16:1) in the cytosol. fatty-acyl-ACP hydrolase (EC 3.1.2.14), encoded by ECs3812.
- acyl carrier protein + ATP + octadecenoate (n-C18:1) -> AMP + cis-octadec-11-enoyl-(acyl-carrier protein) (n-C18:1) + Diphosphate in the cytosol. acyl-[acyl-carrier-protein] synthetase  (n-C18:1) (EC 6.2.1.20), encoded by ECs1472 and ECs3693.
- acyl carrier protein + ATP + octadecanoate (n-C18:0) -> AMP + Octadecanoyl-ACP (n-C18:0ACP) + Diphosphate in the cytosol. acyl-[acyl-carrier-protein] synthetase  (n-C18:0) (EC 6.2.1.20), encoded by ECs1472 and ECs3693.
- acyl carrier protein + ATP + Dodecanoate (n-C12:0) -> AMP + Dodecanoyl-ACP (n-C12:0ACP) + Diphosphate in the cytosol. acyl-[acyl-carrier-protein] synthetase  (n-C12:0) (EC 6.2.1.20), encoded by ECs1472 and ECs3693.
- Dodecanoyl-ACP (n-C12:0ACP) + H2O -> acyl carrier protein + Dodecanoate (n-C12:0) + H+ in the cytosol. fatty-acyl-ACP hydrolase (EC 3.1.2.14), encoded by ECs3790.
- acyl carrier protein + ATP + Decanoate (n-C10:0) -> AMP + Decanoyl-ACP (n-C10:0ACP) + Diphosphate in the cytosol. acyl-[acyl-carrier-protein] synthetase  (n-C10:0) (EC 6.2.1.20), encoded by ECs1472 and ECs3693.
- Decanoyl-ACP (n-C10:0ACP) + H2O -> acyl carrier protein + Decanoate (n-C10:0) + H+ in the cytosol. fatty-acyl-ACP hydrolase (EC 3.1.2.14), encoded by ECs3789.
- acyl carrier protein + ATP + octanoate (n-C8:0) -> AMP + Octanoyl-ACP (n-C8:0ACP) + Diphosphate in the cytosol. acyl-[acyl-carrier-protein] synthetase  (n-C8:0) (EC 6.2.1.20), encoded by ECs1472 and ECs3693.
- H2O + Octanoyl-ACP (n-C8:0ACP) -> acyl carrier protein + H+ + octanoate (n-C8:0) in the cytosol. fatty-acyl-ACP hydrolase (EC 3.1.2.14), encoded by ECs3814.
- H+ + NADPH + trans-3-cis-9-palmitoleoyl-[acyl-carrier protein] -> cis-hexadec-9-enoyl-[acyl-carrier protein] (n-C16:1) + NADP+ in the cytosol. enoyl-[acyl-carrier-protein] reductase (NADPH) (n-C16:1) (EC 1.3.1.10), encoded by ECs4755.
- H2O + cis-tetradec-7-enoyl-[acyl-carrier protein] (n-C14:1) -> acyl carrier protein + H+ + tetradecenoate (n-C14:1) in the cytosol. fatty-acyl-ACP hydrolase (EC 3.1.2.14), encoded by ECs3794.
- H+ + NADPH + trans-Hexadec-2-enoyl-[acyl-carrier protein] -> NADP+ + Palmitoyl-ACP (n-C16:0ACP) in the cytosol. enoyl-[acyl-carrier-protein] reductase (NADPH) (n-C16:0) (EC 1.3.1.10), encoded by ECs4755.
- H+ + NADPH + trans-Tetradec-2-enoyl-[acyl-carrier protein] -> Myristoyl-ACP (n-C14:0ACP) + NADP+ in the cytosol. enoyl-[acyl-carrier-protein] reductase (NADPH) (n-C14:0) (EC 1.3.1.10), encoded by ECs4755.
- H+ + NADPH + trans-Dodec-2-enoyl-[acyl-carrier protein] -> Dodecanoyl-ACP (n-C12:0ACP) + NADP+ in the cytosol. enoyl-[acyl-carrier-protein] reductase (NADPH) (n-C12:0) (EC 1.3.1.10), encoded by ECs4755.
- H+ + NADPH + trans-Dec-2-enoyl-[acyl-carrier protein] -> Decanoyl-ACP (n-C10:0ACP) + NADP+ in the cytosol. enoyl-[acyl-carrier-protein] reductase (NADPH) (n-C10:0) (EC 1.3.1.10), encoded by ECs4755.
- trans-Dec-2-enoyl-[acyl-carrier protein] <-> cis-dec-3-enoyl-[acyl-carrier protein] (n-C10:1) in the cytosol. trans-2-decenoyl-ACP isomerase, encoded by ECs4672.
- cis-dec-3-enoyl-[acyl-carrier protein] (n-C10:1) + H+ + Malonyl-(acyl-carrier protein) -> 3-oxo-cis-dodec-5-enoyl-[acyl-carrier protein] + acyl carrier protein + CO2 in the cytosol. 3-oxoacyl-[acyl-carrier-protein] synthase (n-C12:1) (EC 2.3.1.41), encoded by ECs3207.
- 3-oxo-cis-dodec-5-enoyl-[acyl-carrier protein] + H+ + NADPH -> (R)-3-hydroxy-cis-dodec-5-enoyl-[acyl-carrier protein] + NADP+ in the cytosol. 3-oxoacyl-[acyl-carrier-protein] reductase (n-C12:1) (EC 1.1.1.100), encoded by ECs4728.
- (R)-3-hydroxy-cis-dodec-5-enoyl-[acyl-carrier protein] -> H2O + trans-3-cis-5-dodecenoyl-[acyl-carrier protein] in the cytosol. 3-hydroxyacyl-[acyl-carrier-protein] dehydratase (n-C12:1) (EC 4.2.1.61), encoded by (ECs1038) or (ECs0182).
- H+ + NADH + trans-3-cis-5-dodecenoyl-[acyl-carrier protein] -> cis-dodec-5-enoyl-[acyl-carrier protein] (n-C12:1) + NAD+ in the cytosol. enoyl-[acyl-carrier-protein] reductase (NADH) (n-C12:1) (EC 1.3.1.9), encoded by ECs4755.
- cis-dodec-5-enoyl-[acyl-carrier protein] (n-C12:1) + H+ + Malonyl-(acyl-carrier protein) -> 3-oxo-cis-myristol-7-eoyl-[acyl-carrier protein] + acyl carrier protein + CO2 in the cytosol. 3-oxoacyl-[acyl-carrier-protein] synthase (n-C14:1) (EC 2.3.1.41), encoded by ECs3207.
- 3-oxo-cis-myristol-7-eoyl-[acyl-carrier protein] + H+ + NADPH -> (R)-3-hydroxy-cis-myristol-7-eoyl-[acyl-carrier protein] + NADP+ in the cytosol. 3-oxoacyl-[acyl-carrier-protein] reductase (n-C14:1) (EC 1.1.1.100), encoded by ECs4735.
- (R)-3-hydroxy-cis-myristol-7-eoyl-[acyl-carrier protein] -> H2O + trans-3-cis-7-myristoleoyl-[acyl-carrier protein] in the cytosol. 3-hydroxyacyl-[acyl-carrier-protein] dehydratase (n-C14:1) (EC 4.2.1.61), encoded by (ECs1038) or (ECs0182).
- H+ + NADH + trans-3-cis-7-myristoleoyl-[acyl-carrier protein] -> NAD+ + cis-tetradec-7-enoyl-[acyl-carrier protein] (n-C14:1) in the cytosol. enoyl-[acyl-carrier-protein] reductase (NADH) (n-C14:1) (EC 1.3.1.9), encoded by ECs4755.
- H+ + NADPH + trans-3-cis-7-myristoleoyl-[acyl-carrier protein] -> NADP+ + cis-tetradec-7-enoyl-[acyl-carrier protein] (n-C14:1) in the cytosol. enoyl-[acyl-carrier-protein] reductase (NADPH) (n-C14:1) (EC 1.3.1.10), encoded by ECs4755.
- H+ + NADPH + trans-3-cis-5-dodecenoyl-[acyl-carrier protein] -> cis-dodec-5-enoyl-[acyl-carrier protein] (n-C12:1) + NADP+ in the cytosol. enoyl-[acyl-carrier-protein] reductase (NADPH) (n-C12:1) (EC 1.3.1.10), encoded by ECs4755.
- H+ + NADPH + trans-Oct-2-enoyl-[acyl-carrier protein] -> NADP+ + Octanoyl-ACP (n-C8:0ACP) in the cytosol. enoyl-[acyl-carrier-protein] reductase (NADPH) (n-C8:0) (EC 1.3.1.10), encoded by ECs4755.
- H+ + NADPH + trans-Hex-2-enoyl-[acyl-carrier protein] -> Hexanoyl-ACP (n-C6:0ACP) + NADP+ in the cytosol. enoyl-[acyl-carrier-protein] reductase (NADPH) (n-C6:0) (EC 1.3.1.10), encoded by ECs4755.
- But-2-enoyl-[acyl-carrier protein] + H+ + NADPH -> Butyryl-ACP (n-C4:0ACP) + NADP+ in the cytosol. enoyl-[acyl-carrier-protein] reductase (NADPH) (n-C4:0) (EC 1.3.1.10), encoded by ECs4755.
- 2 D-Alanine + ATP <-> ADP + D-Alanyl-D-alanine + H+ + Phosphate in the cytosol. D-alanine-D-alanine ligase (reversible) (EC 6.3.2.4), encoded by (ECs0431) or (ECs0096).
- D-Alanyl-D-alanine + ATP + UDP-N-acetylmuramoyl-L-alanyl-D-gamma-glutamyl-meso-2,6-diaminopimelate -> ADP + H+ + Phosphate + UDP-N-acetylmuramoyl-L-alanyl-D-glutamyl-meso-2,6-diaminopimeloyl-D-alanyl-D-alanine in the cytosol. UDP-N-acetylmuramoyl-L-alanyl-D-glutamyl-meso-2,6-diaminopimeloyl-D-alanyl-D-alanine synthetase (EC 6.3.2.15), encoded by ECs3452.
- Undecaprenyl phosphate + UDP-N-acetylmuramoyl-L-alanyl-D-glutamyl-meso-2,6-diaminopimeloyl-D-alanyl-D-alanine -> Undecaprenyl-diphospho-N-acetylmuramoyl-L-alanyl-D-glutamyl-meso-2,6-diaminopimeloyl-D-alanyl-D-alanine + UMP in the cytosol. phospho-N-acetylmuramoyl-pentapeptide-transferase (meso-2,6-diaminopimelate) (EC 2.7.8.13), encoded by ECs3452.
- UDP-N-acetyl-D-glucosamine + Undecaprenyl-diphospho-N-acetylmuramoyl-L-alanyl-D-glutamyl-meso-2,6-diaminopimeloyl-D-alanyl-D-alanine -> H+ + Undecaprenyl-diphospho-N-acetylmuramoyl-(N-acetylglucosamine)-L-ala-D-glu-meso-2,6-diaminopimeloyl-D-ala-D-ala + UDP in the cytosol. UDP-N-acetylglucosamine-N-acetylmuramyl-(pentapeptide)pyrophosphoryl-undecaprenol N-acetylglucosamine transferase, encoded by ECs3452.
- Ethanolamine -> Acetaldehyde + Ammonium in the cytosol. Ethanolamine ammonia-lyase (EC 4.3.1.7), encoded by ECs3311 and ECs3312.
- ATP [cytosol] + CoA [cytosol] + Decanoate (n-C10:0) [periplasm] + H+ [periplasm] -> AMP [cytosol] + Decanoyl-CoA (n-C10:0CoA) [cytosol] + H+ [cytosol] + Diphosphate [cytosol]. fatty-acid-CoA ligase (decanoate transport via vectoral Co-A coupling) (EC 6.2.1.3), encoded by (ECs2514) or (ECs2408).
- Decanoyl-CoA (n-C10:0CoA) + H2O -> CoA + Decanoate (n-C10:0) + H+ in the cytosol. fatty-acid-CoA thioesterase (decanoate), encoded by ECs3902.
- ATP [cytosol] + CoA [cytosol] + Dodecanoate (n-C12:0) [periplasm] + H+ [periplasm] -> AMP [cytosol] + Dodecanoyl-CoA (n-C12:0CoA) [cytosol] + H+ [cytosol] + Diphosphate [cytosol]. fatty-acid-CoA ligase (dodecanoate transport via vectoral Co-A coupling) (EC 6.2.1.3), encoded by (ECs2408) or (ECs2514).
- Dodecanoyl-CoA (n-C12:0CoA) + H2O -> CoA + Dodecanoate (n-C12:0) + H+ in the cytosol. fatty-acid-CoA thioesterase (dodecanoate), encoded by ECs3902.
- ATP [cytosol] + CoA [cytosol] + H+ [periplasm] + tetradecanoate (n-C14:0) [periplasm] -> AMP [cytosol] + H+ [cytosol] + Diphosphate [cytosol] + Tetradecanoyl-CoA (n-C14:0CoA) [cytosol]. fatty-acid-CoA ligase (tetradecanoate transport via vectoral Co-A coupling) (EC 6.2.1.3), encoded by (ECs2514) or (ECs2408).
- H2O + Tetradecanoyl-CoA (n-C14:0CoA) -> CoA + H+ + tetradecanoate (n-C14:0) in the cytosol. fatty-acid-CoA thioesterase (tetradecanoate), encoded by ECs3902.
- ATP [cytosol] + CoA [cytosol] + H+ [periplasm] + tetradecenoate (n-C14:1) [periplasm] -> AMP [cytosol] + H+ [cytosol] + Diphosphate [cytosol] + Tetradecenoyl-CoA (n-C14:1CoA) [cytosol]. fatty-acid-CoA ligase (tetradecenoate transport via vectoral Co-A coupling) (EC 6.2.1.3), encoded by (ECs2408) or (ECs2514).
- H2O + Tetradecenoyl-CoA (n-C14:1CoA) -> CoA + H+ + tetradecenoate (n-C14:1) in the cytosol. fatty-acid-CoA thioesterase (tetradecenoate), encoded by ECs3910.
- ATP [cytosol] + CoA [cytosol] + H+ [periplasm] + Hexadecanoate (n-C16:0) [periplasm] -> AMP [cytosol] + H+ [cytosol] + Palmitoyl-CoA (n-C16:0CoA) [cytosol] + Diphosphate [cytosol]. fatty-acid-CoA ligase (hexadecanoate transport via vectoral Co-A coupling) (EC 6.2.1.3), encoded by (ECs2408) or (ECs2514).
- H2O + Palmitoyl-CoA (n-C16:0CoA) -> CoA + H+ + Hexadecanoate (n-C16:0) in the cytosol. fatty-acid-CoA thioesterase (hexadecanoate), encoded by ECs3910.
- ATP [cytosol] + CoA [cytosol] + H+ [periplasm] + Hexadecenoate (n-C16:1) [periplasm] -> AMP [cytosol] + H+ [cytosol] + Hexadecenoyl-CoA (n-C16:1CoA) [cytosol] + Diphosphate [cytosol]. fatty-acid-CoA ligase (hexadecenoate transport via vectoral Co-A coupling) (EC 6.2.1.3), encoded by (ECs2514) or (ECs2408).
- H2O + Hexadecenoyl-CoA (n-C16:1CoA) -> CoA + H+ + Hexadecenoate (n-C16:1) in the cytosol. fatty-acid-CoA thioesterase (hexadecenoate), encoded by ECs3910.
- ATP [cytosol] + CoA [cytosol] + H+ [periplasm] + octadecanoate (n-C18:0) [periplasm] -> AMP [cytosol] + H+ [cytosol] + Diphosphate [cytosol] + Stearoyl-CoA (n-C18:0CoA) [cytosol]. fatty-acid-CoA ligase (octadecanoate transport via vectoral Co-A coupling) (EC 6.2.1.3), encoded by (ECs2514) or (ECs2408).
- H2O + Stearoyl-CoA (n-C18:0CoA) -> CoA + H+ + octadecanoate (n-C18:0) in the cytosol. fatty-acid-CoA thioesterase (octadecanoate), encoded by ECs3911.
- ATP [cytosol] + CoA [cytosol] + H+ [periplasm] + octadecenoate (n-C18:1) [periplasm] -> AMP [cytosol] + H+ [cytosol] + Octadecenoyl-CoA (n-C18:1CoA) [cytosol] + Diphosphate [cytosol]. fatty-acid-CoA ligase (octadecenoate transport via vectoral Co-A coupling) (EC 6.2.1.3), encoded by (ECs2514) or (ECs2408).
- H2O + Octadecenoyl-CoA (n-C18:1CoA) -> CoA + H+ + octadecenoate (n-C18:1) in the cytosol. fatty-acid-CoA thioesterase (octadecenoate), encoded by ECs3911.
- ATP [cytosol] + CoA [cytosol] + H+ [periplasm] + Hexanoate (n-C6:0) [periplasm] -> AMP [cytosol] + H+ [cytosol] + Hexanoyl-CoA (n-C6:0CoA) [cytosol] + Diphosphate [cytosol]. fatty-acid-CoA ligase (hexanoate transport via vectoral Co-A coupling) (EC 6.2.1.3), encoded by (ECs2514) or (ECs2408).
- H2O + Hexanoyl-CoA (n-C6:0CoA) -> CoA + H+ + Hexanoate (n-C6:0) in the cytosol. fatty-acid-CoA thioesterase (hexanoate), encoded by ECs3928.
- ATP [cytosol] + CoA [cytosol] + H+ [periplasm] + octanoate (n-C8:0) [periplasm] -> AMP [cytosol] + H+ [cytosol] + Octanoyl-CoA (n-C8:0CoA) [cytosol] + Diphosphate [cytosol]. fatty-acid-CoA ligase (octanoate transport via vectoral Co-A coupling) (EC 6.2.1.3), encoded by (ECs2514) or (ECs2408).
- H2O + Octanoyl-CoA (n-C8:0CoA) -> CoA + H+ + octanoate (n-C8:0) in the cytosol. fatty-acid-CoA thioesterase (octanoate), encoded by ECs3928.
- Acetyl-CoA + D-Glucosamine 1-phosphate -> N-Acetyl-D-glucosamine 1-phosphate + CoA + H+ in the cytosol. glucosamine-1-phosphate N-acetyltransferase (EC 2.3.1.157), encoded by ECs4672.
- N-Acetyl-D-glucosamine 1-phosphate + H+ + UTP -> Diphosphate + UDP-N-acetyl-D-glucosamine in the cytosol. UDP-N-acetylglucosamine diphosphorylase (EC 2.7.7.23), encoded by ECs4672.
- UDP-N-acetyl-D-glucosamine + Undecaprenyl phosphate -> UMP + Undecaprenyl diphospho N-acetyl-glucosamine in the cytosol. UDP-N-acetylglucosamine:undecaprenylphosphate N-acetylglucosamine -1-phosphate transferase, encoded by ECs4717.
- UDP-N-acetyl-D-mannosaminouronate + Undecaprenyl diphospho N-acetyl-glucosamine -> H+ + UDP + Undecaprenyl-diphospho-N-acetylglucosamine-N-acetylmannosaminuronate in the cytosol. UDP-N-acetyl-D-mannosaminuronic acid transferase, encoded by ECs4728.
- dTDP-4-acetamido-4,6-dideoxy-D-galactose + Undecaprenyl-diphospho-N-acetylglucosamine-N-acetylmannosaminuronate -> dTDP + H+ + Undecaprenyl-diphospho N-acetylglucosamine-N-acetylmannosaminuronate-N-acetamido-4,6-dideoxy-D-galactose in the cytosol. dTDP-N-4-acetamido-4,6-dideoxy-D-galactose transferase, encoded by ECs4726.
- UDP-N-acetyl-D-glucosamine <-> UDP-N-acetyl-D-mannosamine in the cytosol. UDP-N-acetylglucosamine 2-epimerase (EC 5.1.3.14), encoded by ECs4719.
- H2O + 2 NAD+ + UDP-N-acetyl-D-mannosamine -> 3 H+ + 2 NADH + UDP-N-acetyl-D-mannosaminouronate in the cytosol. UDP-N-acetyl-D-mannosamine oxidoreductase, encoded by ECs4720.
- Phosphoenolpyruvate + UDP-N-acetyl-D-glucosamine -> Phosphate + UDP-N-acetyl-3-O-(1-carboxyvinyl)-D-glucosamine in the cytosol. UDP-N-acetylglucosamine 1-carboxyvinyltransferase (EC 2.5.1.7), encoded by ECs4068.
- H+ + NADPH + UDP-N-acetyl-3-O-(1-carboxyvinyl)-D-glucosamine -> NADP+ + UDP-N-acetylmuramate in the cytosol. UDP-N-acetylenolpyruvoylglucosamine reductase (EC 1.1.1.158), encoded by ECs4899.
- L-Alanine + ATP + UDP-N-acetylmuramate -> ADP + H+ + Phosphate + UDP-N-acetylmuramoyl-L-alanine in the cytosol. UDP-N-acetylmuramoyl-L-alanine synthetase (EC 6.3.2.8), encoded by ECs3452.
- ATP + D-Glutamate + UDP-N-acetylmuramoyl-L-alanine -> ADP + H+ + Phosphate + UDP-N-acetylmuramoyl-L-alanyl-D-glutamate in the cytosol. UDP-N-acetylmuramoyl-L-alanyl-D-glutamate synthetase (EC 6.3.2.9), encoded by ECs3452.
- meso-2,6-Diaminoheptanedioate + ATP + UDP-N-acetylmuramoyl-L-alanyl-D-glutamate -> ADP + H+ + Phosphate + UDP-N-acetylmuramoyl-L-alanyl-D-gamma-glutamyl-meso-2,6-diaminopimelate in the cytosol. UDP-N-acetylmuramoyl-L-alanyl-D-glutamyl-meso-2,6-diaminopimelate synthetase (EC 6.3.2.13), encoded by ECs3440.
- 4-Hydroxybenzoate + NADH + O2 + UDP-N-acetyl-D-glucosamine <-> CO2 + H2O + Hydroquinone + NAD+ + UDP-galactose in the cytosol. UDP-N-acetylglucosamine 4-epimerase, encoded by NONE.
- dTTP + D-Glucose 1-phosphate + H+ -> dTDPglucose + Diphosphate in the cytosol. glucose-1-phosphate thymidylyltransferase (EC 2.7.7.24), encoded by (ECs4722) or (ECs4722).
- dTDPglucose -> dTDP-4-dehydro-6-deoxy-D-glucose + H2O in the cytosol. dTDPglucose 4,6-dehydratase (EC 4.2.1.46), encoded by ECs4721.
- dTDP-4-dehydro-6-deoxy-D-glucose + L-Glutamate -> 2-Oxoglutarate + dTDP-4-amino-4,6-dideoxy-D-galactose in the cytosol. dTDP-4-amino-4,6-dideoxy-D-glucose transaminase (EC 2.6.1.33), encoded by ECs4724.
- Acetyl-CoA + dTDP-4-amino-4,6-dideoxy-D-galactose -> CoA + dTDP-4-acetamido-4,6-dideoxy-D-galactose + H+ in the cytosol. dTDP-4-amino-4,6-dideoxy-D-glucose acetyltransferase, encoded by ECs4723.
- dTDP-4-dehydro-6-deoxy-D-glucose -> dTDP-4-dehydro-6-deoxy-L-mannose in the cytosol. dTDP-4-dehydrorhamnose 3,5-epimerase (EC 5.1.3.13), encoded by NONE.
- dTDP-4-dehydro-6-deoxy-L-mannose + H+ + NADPH -> dTDP-L-rhamnose + NADP+ in the cytosol. dTDP-4-dehydrorhamnose reductase (EC 1.1.1.133), encoded by NONE.
- D-Glucose 1-phosphate + H+ + UTP -> Diphosphate + UDPglucose in the cytosol. UTP-glucose-1-phosphate uridylyltransferase (irreversible) (EC 2.7.7.9), encoded by ECs4751.
- H2O + 2 NAD+ + UDPglucose -> 3 H+ + 2 NADH + UDP-D-glucuronate in the cytosol. UDPglucose 6-dehydrogenase (EC 1.1.1.22), encoded by ECs5102.
- D-Fructose 6-phosphate + L-Glutamine -> D-Glucosamine 6-phosphate + L-Glutamate in the cytosol. glutamine-fructose-6-phosphate transaminase (EC 2.6.1.16), encoded by ECs4671.
- D-Glucosamine 1-phosphate <-> D-Glucosamine 6-phosphate in the cytosol. phosphoglucosamine mutase (EC 5.4.2.10), encoded by ECs4055.
- D-Glutamate <-> L-Glutamate in the cytosol. glutamate racemase (EC 5.1.1.3), encoded by ECs4898.
- H2O + 1D-myo-Inositol 1-phosphate -> myo-Inositol + Phosphate in the cytosol. myo-inositol 1-phosphatase (EC 3.1.3.25), encoded by ECs3399.
- H2O + Undecaprenyl diphosphate -> H+ + Phosphate + Undecaprenyl phosphate in the cytosol. undecaprenyl-diphosphatase (EC 3.6.1.27), encoded by (ECs3940) or (ECs1851) or (ECs0921).
- H2O + Undecaprenyl diphosphate -> H+ + Phosphate + Undecaprenyl phosphate in the periplasm. undecaprenyl-diphosphatase (periplasm) (EC 3.6.1.27), encoded by (ECs0921) or (ECs1851) or (ECs3940).
- GDP-4-dehydro-6-deoxy-D-mannose -> GDP-4-oxo-L-fucose in the cytosol. GDP-4-dehydro-6-deoxy-D-mannose epimerase, encoded by ECs5139.
- GDP-4-oxo-L-fucose + H+ + NADPH -> GDP-L-fucose + NADP+ in the cytosol. GDP-4-oxo-L-fucose reductase, encoded by ECs5139.
- GDP-D-mannose + H2O -> GDP + H+ + D-Mannose in the cytosol. GDP-mannose mannosyl hydrolase, encoded by ECs5139.
- GDP-D-mannose + H2O -> GMP + 2 H+ + D-Mannose 1-phosphate in the cytosol. GDP-mannose phyrophosphatase, encoded by ECs3329.
- GDP + H+ + D-Mannose 1-phosphate -> GDP-D-mannose + Phosphate in the cytosol. mannose-1-phosphate guanylyltransferase (GDP) (EC 2.7.7.22), encoded by ECs5127.
- GDP-D-mannose -> GDP-4-dehydro-6-deoxy-D-mannose + H2O in the cytosol. GDP-D-mannose dehydratase (EC 4.2.1.47), encoded by ECs5139.

Subsystem: Cell Envelope Biosynthesis